One subsystem of Lactobacillus fermentum strain NCDC 400 (Tjmoutinho/Lactobacillus), a genome-scale metabolic model of Limosilactobacillus fermentum: 10 reactions and 8 genes.
The model file names no subsystems; reactions are grouped by the subsystem or pathway that their identifiers have in BiGG, VMH, KEGG or MetaCyc, so a group may be only a fragment of its pathway.

- Dihydroneopterin ⇌ Glycolaldehyde + 6-hydroxymethyl dihydropterin in the cytosol. 2-amino-4-hydroxy-6-(D-erythro-1,2,3-trihydroxypropyl)-7,8-dihydropteridine glycolaldehyde-lyase (EC 4.1.2.25), encoded by 1613_._168_._peg_._713.
- ATP + 6-hydroxymethyl dihydropterin ⇌ AMP + H+ + 2-Amino-4-hydroxy-6-hydroxymethyl-7-8-dihydropteridinediphosphate in the cytosol. ATP:2-amino-4-hydroxy-6-hydroxymethyl-7,8-dihydropteridine 6'-pyrophosphotransferase (EC 2.7.6.3), encoded by 1613_._168_._peg_._712.
- ABEE + 2-Amino-4-hydroxy-6-hydroxymethyl-7-8-dihydropteridinediphosphate → PPi + H+ + Dihydropteroate in the cytosol. 2-amino-4-hydroxy-6-hydroxymethyl-7,8-dihydropteridine-diphosphate:4-aminobenzoate 2-amino-4-hydroxydihydropteridine-6-methenyltransferase (EC 2.5.1.15), encoded by 1613_._168_._peg_._708 or (1613_._168_._peg_._136 or 1613_._168_._peg_._139).
- ABEE + 6-hydroxymethyl dihydropterin ⇌ H2O + Dihydropteroate in the cytosol. 2-amino-4-hydroxy-6-hydroxymethyl-7,8-dihydropteridine:4-aminobenzoate 2-amino-4-hydroxydihydropteridine-6-methenyltransferase (EC 2.5.1.15), encoded by 1613_._168_._peg_._708 or (1613_._168_._peg_._136 or 1613_._168_._peg_._139).
- ATP + L-Glutamate + Dihydropteroate → ADP + Phosphate + H+ + Dihydrofolate in the cytosol. 7,8-dihydropteroate:L-glutamate ligase (ADP-forming) (EC 6.3.2.12, 6.3.2.17), encoded by (1613_._168_._peg_._1773 or 1613_._168_._peg_._710) and (1613_._168_._peg_._1773 or 1613_._168_._peg_._710).
- H2O + GTP → Formamidopyrimidine nucleoside triphosphate in the cytosol. GTP 8,9-hydrolase (EC 3.5.4.16), encoded by 1613_._168_._peg_._711.
- H2O + Formamidopyrimidine nucleoside triphosphate ⇌ Formate + H+ + 2,5-Diaminopyrimidine nucleoside triphosphate in the cytosol. formamidopyrimidine nucleoside triphosphate amidohydrolase (EC 3.5.4.16), encoded by 1613_._168_._peg_._711.
- 2,5-Diaminopyrimidine nucleoside triphosphate ⇌ 2,5-Diamino-6-(5'-triphosphoryl-3',4'-trihydroxy-2'-oxopentyl)- amino-4-oxopyrimidine in the cytosol. 2,5-Diaminopyrimidine nucleoside triphosphate mutase (EC 3.5.4.16), encoded by 1613_._168_._peg_._711.
- 2,5-Diamino-6-(5'-triphosphoryl-3',4'-trihydroxy-2'-oxopentyl)- amino-4-oxopyrimidine → H2O + 7,8-Dihydroneopterin 3'-triphosphate in the cytosol. 2-Amino-4-hydroxy-6-(erythro-1,2,3-trihydroxypropyl) dihydropteridine triphosphate hydrolase (EC 3.5.4.16), encoded by 1613_._168_._peg_._711.
- ATP + L-Glutamate + Tetrahydrofolate → ADP + Phosphate + H+ + THF-L-glutamate in the cytosol. Tetrahydrofolate:L-glutamate gamma-ligase (ADP-forming) (EC 6.3.2.17), encoded by (1613_._168_._peg_._1773 or 1613_._168_._peg_._710) and (1613_._168_._peg_._1773 or 1613_._168_._peg_._710).

Subsystem: Folate biosynthesis